One subsystem of AGORA2 Bacillus cereus R309803, a genome-scale metabolic model of Bacillus cereus R309803, version 2.01: 13 reactions and 43 genes.

- 3,4-Dihydroxymandelaldehyde + H+ + NADH ⇌ 3,4-Dihydroxyphenylethyleneglycol + NAD+ in the cytosol. 3, 4-Dihydroxyphenylethyleneglycol:NAD+ Oxidoreductase (EC 1.1.1.1), encoded by BCERE0009_RS09725 or WP_001158510.1 or BCERE0009_RS12480 or WP_000644527.1 or WP_000546051.1 or BCERE0009_RS14055 or WP_000645237.1 or BCERE0009_RS20395. Rhea 31150; KEGG R04880; MetaNetX MNXR94833.
- 3-Hydroxyphenylacetate + H+ + NADH + O2 → (3,4-dihydroxyphenyl)acetate + H2O + NAD+ in the cytosol. 3-Hydroxyphenylacetate,NADH:oxygen oxidoreductase (3-hydroxylating) (EC 1.14.13.3), encoded by BCERE0009_RS14410 or WP_000966857.1. MetaNetX MNXR15304.
- 2,5-dihydroxybenzoate + O2 ⇌ H+ + Maleylpyruvate in the cytosol. Gentisate:oxygen 1,2-oxidoreductase (decyclizing), encoded by BCERE0009_RS13760.
- Maleylpyruvate ⇌ 3-Fumarylpyruvate in the cytosol. 3-Maleylpyruvate cis-trans-isomerase, encoded by WP_001214224.1 or WP_000710052.1 or WP_000730144.1.
- 2-Hydroxyhepta-2-4-dienedioate ⇌ 2-Oxohept-3-ene-1,7-dioate in the cytosol. 2-hydroxyhepta-2,4-diene-1,7-dioate isomerase (EC 4.1.1.68), encoded by WP_000780332.1. MetaNetX MNXR85184.
- NAD+ + Prephenate → 3-(4-hydroxyphenyl)pyruvate + CO2 + NADH in the cytosol. prephenate dehydrogenase (EC 1.3.1.12), encoded by 526968.3.2974_15.peg. MetaNetX MNXR4402.
- 3-(4-hydroxyphenyl)pyruvate + O2 → CO2 + homogentisate in the cytosol. 4-Hydroxyphenylpyruvate:Oxygen Oxidoreductase (EC 1.13.11.27), encoded by (BCERE0009_RS01085 or WP_000810912.1) or (WP_000810912.1 or BCERE0009_RS01085). Rhea 16192; KEGG R02521; MetaNetX MNXR94843.
- homogentisate + O2 → 4-maleylacetoacetate + H+ in the cytosol. Homogentisate:Oxygen 1, 2-Oxidoreductase (Decyclizing) (EC 1.13.11.5), encoded by WP_000499908.1 or BCERE0009_RS01095. Rhea 15452; KEGG R02519; MetaNetX MNXR100628.
- 2 3-(4-hydroxyphenyl)pyruvate + O2 → 2 4-hydroxyphenylacetate + 2 CO2 in the cytosol. 4-Hydroxyphenylpyruvate:oxygen oxidoreductase (decarboxylating), encoded by WP_000457462.1.
- 4-hydroxyphenylacetate + H+ + NADH + O2 → (3,4-dihydroxyphenyl)acetate + H2O + NAD+ in the cytosol. 4-hydroxyphenylacetate,nadh[c]:oxygen oxidoreductase (3-hydroxylating) (EC 1.14.13.3), encoded by BCERE0009_RS14410 or WP_000966857.1. MetaNetX MNXR72011.
- 2-Oxoglutarate + L-tyrosine ⇌ 3-(4-hydroxyphenyl)pyruvate + L-glutamate in the cytosol. Tyrosine Transaminase (EC 2.6.1.1, 2.6.1.5, 2.6.1.57, 2.6.1.9), encoded by 526968.3.1124_21.peg or 526968.3.1566_21.peg or 526968.3.1593_17_20.peg or 526968.3.1593_17_20.peg or 526968.3.2006_21.peg or 526968.3.2594_21.peg or 526968.3.2619_21.peg or 526968.3.2721_21.peg or 526968.3.2785_21.peg or 526968.3.2973_17_20.peg or 526968.3.2973_17_20.peg or 526968.3.3042_21.peg or 526968.3.3888_21.peg or 526968.3.5123_21.peg. KEGG R00734; MetaNetX MNXR105000.
- NADP+ + Prephenate → 3-(4-hydroxyphenyl)pyruvate + CO2 + NADPH in the cytosol. PrephenateNADP+ oxidoreductase(decarboxylating) (EC 1.3.1.13), encoded by BCERE0009_RS13300 or WP_001228134.1. MetaNetX MNXR4403.
- ATP + H+ + Protein tyrosine ⇌ Protein Tyrosine Phosphate + ADP in the cytosol. ATP:[protein]-L-tyrosine O-phosphotransferase (receptor-type), encoded by WP_000270731.1 or WP_033665473.1 or WP_000434260.1 or WP_001225775.1 or WP_000644098.1 or WP_033665446.1 or WP_000485104.1 or WP_000884550.1.

Genes: BCERE0009_RS09725, WP_001158510.1, BCERE0009_RS12480, WP_000644527.1, WP_000546051.1, BCERE0009_RS14055, WP_000645237.1, BCERE0009_RS20395, BCERE0009_RS01085, WP_000810912.1, WP_000457462.1, BCERE0009_RS14410, WP_000966857.1, BCERE0009_RS13760, WP_000499908.1, BCERE0009_RS01095, WP_000780332.1, WP_001214224.1, WP_000710052.1, WP_000730144.1, 526968.3.2974_15.peg, BCERE0009_RS13300, WP_001228134.1, WP_000270731.1, WP_033665473.1, WP_000434260.1, WP_001225775.1, WP_000644098.1, WP_033665446.1, WP_000485104.1, WP_000884550.1, 526968.3.1124_21.peg, 526968.3.1566_21.peg, 526968.3.1593_17_20.peg, 526968.3.2006_21.peg, 526968.3.2594_21.peg, 526968.3.2619_21.peg, 526968.3.2721_21.peg, 526968.3.2785_21.peg, 526968.3.2973_17_20.peg, 526968.3.3042_21.peg, 526968.3.3888_21.peg, 526968.3.5123_21.peg

Subsystem: Tyrosine metabolism